AGORA2 Campylobacter coli LMG 23342: Inositol phosphate metabolism
Organism: Campylobacter coli LMG 23342
5 reactions and 6 genes.

- H2O + 1-phosphatidyl-1D-myo-inositol 3,4-bisphosphate(5-) => 1-phosphatidyl-1D-myo-inositol 3-phosphate(3-) + phosphate in the cytosol. 1-Phosphatidyl-1D-Myo-Inositol-3, 4-Bisphosphate 4-Phosphohydrolase (EC 3.1.3.66), encoded by CCO78_RS03725.
- ATP + 1D-myo-inositol 1,4,5-trisphosphate(6-) => ADP + H+ + 1D-myo-inositol 1,3,4,5-tetrakisphosphate(8-) in the cytosol. Inositol-1, 4, 5-Trisphosphate 3-Kinase, encoded by FOC43_RS03620 [WP_002776725.1] or CCO78_RS00235.
- H2O + 1D-myo-Inositol 3,4-bisphosphate => 1D-myo-inositol 3-phosphate(2-) + phosphate in the cytosol. Inositol-3, 4-Bisphosphate 4-Phosphatase (EC 3.1.3.66), encoded by CCO78_RS03725.
- H2O + myo-inositol hexakisphosphate(12-) <=> myo-inositol 1,3,4,5,6-pentakisphosphate(10-) + phosphate in the cytosol. myo-Inositol-hexakisphosphate 6-phosphohydrolase, encoded by CCO78_RS01450 or CCO78_RS04445.
- ATP + 1-phosphatidyl-1D-myo-inositol 4-phosphate(3-) <=> ADP + H+ + phosphatidylinositol 4,5-bisphosphate in the cytosol. ATP:1-phosphatidyl-1D-myo-inositol-4-phosphate 5-phosphotransferase, encoded by FOC43_RS05530 [WP_002778323.1].